Pathway: Sulfur cycle - Streptomyces venezuelae
KEGG pathway sve01320
Organism: Streptomyces venezuelae (Prokaryotes > Bacteria > Actinomycetota > Streptomyces)
The steps and any description are KEGG's general ones. This genome's genes are matched to them by orthology.
Class: Pathway map

[Assimilatory sulfate reduction, sulfate => H2S (module M00176, complete in this genome)]
1. Sulfate => Adenylyl sulfate. ATP + Sulfate <=> Diphosphate + Adenylyl sulfate (R00529, EC 2.7.7.4). Catalysed by sulfate adenylyltransferase subunit 1: SVEN_5914; sulfate adenylyltransferase subunit 2: SVEN_5915.
2. Adenylyl sulfate => 3'-Phosphoadenylyl sulfate. ATP + Adenylyl sulfate <=> ADP + 3'-Phosphoadenylyl sulfate (R00509, EC 2.7.1.25). Catalysed by adenylylsulfate kinase: SVEN_5916.
3. 3'-Phosphoadenylyl sulfate => Sulfite. Thioredoxin + 3'-Phosphoadenylyl sulfate <=> Thioredoxin disulfide + Sulfite + Adenosine 3',5'-bisphosphate (R02021, EC 1.8.4.8). Catalysed by phosphoadenosine phosphosulfate reductase: Phosphoadenylyl-sulfate reductase (SVEN_5917).
4. Sulfite => Hydrogen sulfide. Hydrogen sulfide + 3 NADP+ + 3 H2O <=> Sulfite + 3 NADPH + 3 H+ (R00858, EC 1.8.1.2). Catalysed by sulfite reductase (NADPH) flavoprotein alpha-component: SVEN_7089. Alternatively: Hydrogen sulfide + 6 Oxidized ferredoxin + 3 H2O <=> Sulfite + 6 Reduced ferredoxin + 6 H+ (R00859, EC 1.8.7.1). Catalysed by sulfite reductase (ferredoxin): SVEN_5919.

[Further reactions]
Hydrogen sulfide => L-Cysteine. O-Acetyl-L-serine + Hydrogen sulfide <=> L-Cysteine + Acetate (R00897, EC 2.5.1.47). Catalysed by cysteine synthase: SVEN_0690.

[Modules complete in this genome]
Assimilatory sulfate reduction, sulfate => H2S (M00176)
